One subsystem of Model Exported from COBRA Toolbox (medeirosfilho1/Integration-paeruginosa), a genome-scale metabolic model of Pseudomonas aeruginosa PAO1: 5 reactions and 5 genes.
The model file names no subsystems; reactions are grouped by the subsystem or pathway that their identifiers have in BiGG, VMH, KEGG or MetaCyc, so a group may be only a fragment of its pathway.

1. Precorrin-3B C17-methyltransferase, EC 2.1.1.131
   S-Adenosyl-L-methionine + Precorrin 3B → S-Adenosyl-L-homocysteine + 3 H+ + Precorrin 4  (cytoplasm)
   Genes: cobJ

2. Precorrin-4 C11-methyltransferase, EC 2.1.1.133
   S-Adenosyl-L-methionine + Precorrin 4 → S-Adenosyl-L-homocysteine + H+ + Precorrin 5  (cytoplasm)
   Genes: cobM

3. Precorrin-2 C20-methyltransferase, EC 2.1.1.130
   S-Adenosyl-L-methionine + Dihydrosirohydrochlorin C42H40N4O16 → S-Adenosyl-L-homocysteine + H+ + Precorrin 3 A  (cytoplasm)
   Genes: cobI

4. Precorrin-6A reductase, EC 1.3.1.54
   H+ + NADPH + Precorrin 6A → NADP+ + Precorrin 6B  (cytoplasm)
   Genes: PA2909

5. Precorrin-6Y C5,15-methyltransferase (decarboxylating), EC 2.1.1.132
   2 S-Adenosyl-L-methionine + Precorrin 6B → 2 S-Adenosyl-L-homocysteine + CO2 + 2 H+ + Precorrin 8  (cytoplasm)
   Genes: cobL

Subsystem: Porphyrin and chlorophyll metabolism